One subsystem of AGORA2 Escherichia coli 2747800, a genome-scale metabolic model of Escherichia coli 2747800, version 2.01: 5 reactions and 5 genes.

reaction | equation | compartment | EC | gene rule | PMID
Dimethylallyltranstransferase | Dimethylallyl diphosphate + Isopentenyl diphosphate -> Geranyl diphosphate + Diphosphate | cytosol | 2.5.1.1 | (WP_000347237.1 or EC2747800_RS02505) and unknown genes and EC2747800_RS18290 | -
Geranyltranstransferase | Geranyl diphosphate + Isopentenyl diphosphate -> Farnesyl diphosphate + Diphosphate | cytosol | 2.5.1.10 | (EC2747800_RS18290 and unknown genes and (WP_000347237.1 or EC2747800_RS02505)) or (EC2747800_RS02505 or WP_000347237.1) | -
Farnesyltranstransferase | Farnesyl diphosphate + Isopentenyl diphosphate -> 2-trans,6-trans,10-trans-geranylgeranyl diphosphate(3-) + Diphosphate | cytosol | 2.5.1.29 | EC2747800_RS18290 | -
Farnesyltranstransferase (Trans, Trans, Cis-Geranylgeranyl Diphosphate-Generating) | Farnesyl diphosphate + Isopentenyl diphosphate -> Diphosphate + trans,trans,cis-Geranylgeranyl diphosphate | cytosol | 2.5.1.- | EC2747800_RS00845 | -
Squalene epoxidase (nad[c]) | proton + Nicotinamide adenine dinucleotide - reduced + O2 + squalene -> (S)-2,3-epoxysqualene + Water + Nicotinamide adenine dinucleotide | cytosol | - | WP_001461838.1 | -

Subsystem: Cholesterol metabolism